One subsystem of bin19.fa_assembly.RAST.mdl (vicru93/Community-scale-metabolic-modelling-in-AD), a genome-scale metabolic model of an organism or community that the file does not name: 12 reactions and 17 genes.
The model file names no subsystems; reactions are grouped by the subsystem or pathway that their identifiers have in BiGG, VMH, KEGG or MetaCyc, so a group may be only a fragment of its pathway.

- H2O + ATP + L-Glutamine + Deamido-NAD => NAD + PPi + AMP + L-Glutamate + 2 H+ in the cytosol. Deamido-NAD+:L-glutamine amido-ligase (AMP-forming) (EC 6.3.5.1), encoded by bin19.fa_assembly.RAST.CDS.1626 and bin19.fa_assembly.RAST.CDS.2458. Rhea 24387, 24385; KEGG R00257; MetaNetX MNXR97678.
- H2O + NAD => AMP + 2 H+ + Nicotinamide ribonucleotide in the cytosol. NAD+ phosphohydrolase (EC 3.6.1.22, 3.6.1.9), encoded by bin19.fa_assembly.RAST.CDS.2568 and bin19.fa_assembly.RAST.CDS.2568_mRNA. Rhea 11801, 11803; KEGG R00103; MetaNetX MNXR101861.
- H2O + Nicotinamide ribonucleotide => Phosphate + N-Ribosylnicotinamide in the cytosol. Nicotinamide ribonucleotide phosphohydrolase (EC 3.1.3.5), encoded by bin19.fa_assembly.RAST.CDS.2636_mRNA and bin19.fa_assembly.RAST.CDS.3057 and bin19.fa_assembly.RAST.CDS.3057_mRNA and bin19.fa_assembly.RAST.CDS.2636. Rhea 30816, 30818; KEGG R02323; MetaNetX MNXR101970.
- Phosphate + N-Ribosylnicotinamide <=> H+ + Nicotinamide + Ribose 1-phosphate in the cytosol. N-Ribosylnicotinamide:orthophosphate ribosyltransferase (EC 2.4.2.1), encoded by bin19.fa_assembly.RAST.CDS.1113 and bin19.fa_assembly.RAST.CDS.1113_mRNA. KEGG R02294; MetaNetX MNXR103048.
- Phosphate + Nicotinate D-ribonucleoside <=> H+ + Niacin + Ribose 1-phosphate in the cytosol. Nicotinate D-ribonucleoside:orthophosphate ribosyltransferase (EC 2.4.2.1), encoded by bin19.fa_assembly.RAST.CDS.1113 and bin19.fa_assembly.RAST.CDS.1113_mRNA. KEGG R02295; MetaNetX MNXR102011.
- PRPP + Niacin => PPi + Nicotinate ribonucleotide in the cytosol. Nicotinate D-ribonucleotide:diphosphate phosphoribosyltransferase (EC 2.4.2.11), no gene assigned. Rhea 13396, 36166; KEGG R01724; MetaNetX MNXR101910, MNXR101909.
- H2O + Nicotinate ribonucleotide => Phosphate + Nicotinate D-ribonucleoside in the cytosol. Nicotinate D-ribonucleotide phosphohydrolase (EC 3.1.3.5), encoded by bin19.fa_assembly.RAST.CDS.2636_mRNA and bin19.fa_assembly.RAST.CDS.3057 and bin19.fa_assembly.RAST.CDS.3057_mRNA and bin19.fa_assembly.RAST.CDS.2636. Rhea 30938; KEGG R03346; MetaNetX MNXR102027.
- H2O + Nicotinamide ribonucleotide <=> NH3 + Nicotinate ribonucleotide in the cytosol. Nicotinamide-D-ribonucleotide amidohydrolase (EC 3.5.1.42), encoded by bin19.fa_assembly.RAST.CDS.1620. Rhea 12403, 12401; KEGG R02322; MetaNetX MNXR101969.
- ATP + NAD <=> NADP + ADP + H+ in the cytosol. ATP:NAD+ 2'-phosphotransferase (EC 2.7.1.23), encoded by bin19.fa_assembly.RAST.CDS.1383_mRNA and bin19.fa_assembly.RAST.CDS.1383. Rhea 18630, 18632; KEGG R00104; MetaNetX MNXR101882.
- O2 + L-Aspartate => H2O2 + H+ + Iminoaspartate in the cytosol. L-aspartate:oxygen oxidoreductase (EC 1.4.3.16), encoded by bin19.fa_assembly.RAST.CDS.1312_mRNA and bin19.fa_assembly.RAST.CDS.1312. Rhea 25877, 25879; KEGG R00481; MetaNetX MNXR96094.
- Glycerone-phosphate + Iminoaspartate => 2 H2O + Phosphate + Quinolinate in the cytosol. glycerone phosphate:iminosuccinate alkyltransferase (cyclizing) (EC 2.5.1.72), encoded by bin19.fa_assembly.RAST.CDS.2375 and bin19.fa_assembly.RAST.CDS.2375_mRNA. Rhea 25889, 25891; KEGG R04292; MetaNetX MNXR103400.
- ATP + NH3 + Deamido-NAD => NAD + PPi + AMP + 2 H+ in the cytosol. deamido-NAD+:ammonia ligase (AMP-forming) (EC 6.3.1.5, 6.3.5.1), encoded by bin19.fa_assembly.RAST.CDS.1626 and bin19.fa_assembly.RAST.CDS.2458. Rhea 21191, 21189; KEGG R00189; MetaNetX MNXR101897.

Genes: bin19.fa_assembly.RAST.CDS.2375, bin19.fa_assembly.RAST.CDS.2375_mRNA, bin19.fa_assembly.RAST.CDS.2636_mRNA, bin19.fa_assembly.RAST.CDS.3057, bin19.fa_assembly.RAST.CDS.3057_mRNA, bin19.fa_assembly.RAST.CDS.2636, bin19.fa_assembly.RAST.CDS.1626, bin19.fa_assembly.RAST.CDS.2458, bin19.fa_assembly.RAST.CDS.1620, bin19.fa_assembly.RAST.CDS.1113, bin19.fa_assembly.RAST.CDS.1113_mRNA, bin19.fa_assembly.RAST.CDS.2568, bin19.fa_assembly.RAST.CDS.2568_mRNA, bin19.fa_assembly.RAST.CDS.1383_mRNA, bin19.fa_assembly.RAST.CDS.1383, bin19.fa_assembly.RAST.CDS.1312_mRNA, bin19.fa_assembly.RAST.CDS.1312

Subsystem: Nicotinate and nicotinamide metabolism